Cysteine Metabolism in Clostridium dakarense FF1
Subsystem of EMBL GEMs Clostridium dakarense FF1, a genome-scale metabolic model of Clostridium dakarense FF1. It holds 13 reactions and 13 genes.
The model file names no subsystems; reactions are grouped by the subsystem or pathway that their identifiers have in BiGG, VMH, KEGG or MetaCyc, so a group may be only a fragment of its pathway.

- Cys-Gly + H2O -> L-Cysteine + Glycine in the cytosol. Alanyl aminopeptidase (cys-gly) (EC 3.4.13.18), encoded by WP_042272099.1 or WP_042276982.1 or WP_052356499.1.
- L-Cysteine + H2O -> Hydrogen sulfide + Ammonium + Pyruvate in the cytosol. Cysteine Desulfhydrase (EC 4.4.1.8), encoded by WP_042272211.1.
- O-Acetyl-L-serine + Hydrogen sulfide -> Acetate + L-Cysteine + H+ in the cytosol. Cysteine synthase (EC 2.5.1.65), encoded by WP_042273634.1.
- L-Cysteine -> L-Alanine + Sulfur in the cytosol. Cysteine desulfurase, encoded by WP_042272099.1.
- 2-Oxoglutarate + L-Cysteine <-> L-Glutamate + Mercaptopyruvate in the cytosol. Cysteine transaminase (EC 2.6.1.3), encoded by WP_052356662.1.
- ATP + GTP + H2O + Sulfate -> Adenosine 5'-phosphosulfate + GDP + Phosphate + Diphosphate in the cytosol. Sulfate adenyltransferase (EC 2.7.7.4), encoded by WP_042278429.1.
- Adenosine 5'-phosphosulfate + ATP -> ADP + H+ + 3'-Phosphoadenylyl sulfate in the cytosol. Adenylyl-sulfate kinase (EC 2.7.1.25), encoded by WP_042273576.1.
- 3'-Phosphoadenylyl sulfate + Reduced thioredoxin -> 2 H+ + Adenosine 3',5'-bisphosphate + Sulfite + Oxidized thioredoxin in the cytosol. Phosphoadenylyl-sulfate reductase (thioredoxin) (EC 1.8.4.8), encoded by WP_042272658.1 or WP_042273535.1.
- H2O + Adenosine 3',5'-bisphosphate -> AMP + Phosphate in the cytosol. 3',5'-bisphosphate nucleotidase (EC 3.1.3.7), no gene assigned.
- Glutaredoxin (reduced) + 3'-Phosphoadenylyl sulfate -> Glutaredoxin (oxidized) + 2 H+ + Adenosine 3',5'-bisphosphate + Sulfite in the cytosol. Phosphoadenylyl-sulfate reductase (glutaredoxin) (EC 1.8.4.8), encoded by WP_042278384.1.
- Acetyl-CoA + L-Serine <-> O-Acetyl-L-serine + CoA in the cytosol. Serine O-acetyltransferase (EC 2.3.1.30), encoded by WP_042273636.1.
- O-Acetyl-L-serine + Thiosulfate -> Acetate + S-Sulfo-L-cysteine in the cytosol. O-acetyl-L-serine sulfhydrylase (EC 2.5.1.47), encoded by WP_042275355.1.
- 2 Reduced glutathione + S-Sulfo-L-cysteine -> L-Cysteine + Oxidized glutathione + H+ + Sulfite in the cytosol. S-sulfo-L-cysteine sulfite lyase, no gene assigned.